199.901 (emmamglass/PATHGENN): Methane metabolism
Organism: Campylobacter concisus
6 reactions and 8 genes.
The model file names no subsystems; reactions are grouped by the subsystem or pathway that their identifiers have in BiGG, VMH, KEGG or MetaCyc, so a group may be only a fragment of its pathway.
Identifiers like cco:CCC13826_0226 are KEGG genes, often of other species, which seem to stand in for this genome's matching genes.

1. 5,10-methylenetetrahydromethanopterin:glycine hydroxymethyltransferase (rxn15964_c), EC 2.1.2.-, 2.1.2.1
   H4MPT + L-Serine <=> 5,10-Methylenetetrahydromethanopterin + H2O + Glycine  (cytosol)
   Genes: cco:CCC13826_0226

2. carbon-monoxide,water:ferredoxin oxidoreductase (rxn33380_c), EC 1.2.7.4
   CO2 + 3 H+ + Reducedferredoxin <=> CO + H2O + Oxidizedferredoxin  (cytosol)
   Genes: mfv:Mfer_0264 or tfr:BR63_06570

3. Formate dehydrogenase (NADP+) (rxn33750_c), EC 1.17.1.10, 1.2.1.43
   NADP + Formate => NADPH + CO2  (cytosol)
   Genes: des:DSOUD_3426 or chy:CHY_0733

4. Fructose-Bisphosphate Aldolase, Putative (rxn31335_c), EC 4.1.2.13
   Glycerone-phosphate + Glyceraldehyde3-phosphate <=> D-fructose-1,6-bisphosphate  (cytosol)
   Genes: ccoc:CCON33237_1271

5. Fructose-1,6-Bisphosphatase, Putative / D-Fructose-1,6-Bisphosphate 1-Phosphohydrolase, Putative / Fbpase, Putative (rxn31218_c), EC 3.1.3.11
   H2O + D-fructose-1,6-bisphosphate <=> Phosphate + D-fructose-6-phosphate  (cytosol)
   Genes: cco:CCC13826_1544

6. Hydrogen:Coenzyme F420 Oxidoreductase (rxn06299_c), EC 1.12.98.1
   Coenzyme F420 + H+ + H2 <=> Reduced coenzyme F420  (cytosol)
   Genes: mth:MTH_1299

Genes: cco:CCC13826_0226, mfv:Mfer_0264, tfr:BR63_06570, des:DSOUD_3426, chy:CHY_0733, ccoc:CCON33237_1271, cco:CCC13826_1544, mth:MTH_1299